Acarbose and validamycin biosynthesis - Ochrobactrum sp. BTU1
KEGG pathway occ00525
Organism: Ochrobactrum sp. BTU1 (Prokaryotes > Bacteria > Alphaproteobacteria > Ochrobactrum)
The steps and any description are KEGG's general ones. This genome's genes are matched to them by orthology.
Only part of this genome's gene assignments is listed here.
Class: Metabolism > Biosynthesis of other secondary metabolites

Reactions
* D-Glucose 1-phosphate => dTDP-glucose. dTTP + D-Glucose 1-phosphate <=> Diphosphate + dTDP-glucose (R02328, EC 2.7.7.24). Catalysed by glucose-1-phosphate thymidylyltransferase: rfbA (KMS41_11785).
* dTDP-glucose => dTDP-4-oxo-6-deoxy-D-glucose. dTDP-glucose <=> dTDP-4-oxo-6-deoxy-D-glucose + H2O (R06513, EC 4.2.1.46). Catalysed by dTDP-glucose 4,6-dehydratase: rfbB (KMS41_11795).
